L-lysine biosynthesis I in Eubacterium limosum
Subsystem of Generated by homology with MetaCyc database (JunGeng/Microbiota-D3), a genome-scale metabolic model of Eubacterium limosum. It holds 6 reactions and 8 genes.

1. 4-hydroxy-tetrahydrodipicolinate synthase, EC 4.3.3.7
   L-aspartate 4-semialdehyde + pyruvate => (2S,4S)-4-hydroxy-2,3,4,5-tetrahydrodipicolinate + H+ + H2O  (system)
   Genes: B2M23_RS00955 or dapA or dapA
   Evidence: PMID 20503968

2. 4-hydroxy-tetrahydrodipicolinate reductase, EC 1.17.1.8
   (2S,4S)-4-hydroxy-2,3,4,5-tetrahydrodipicolinate + NADH-P-OR-NOP + H+ => (S)-2,3,4,5-tetrahydrodipicolinate + NAD(P)+ + H2O  (system)
   Genes: dapB
   Evidence: PMID 4378965

3. diaminopimelate epimerase, EC 5.1.1.7
   L,L-diaminopimelate <=> meso-diaminopimelate  (system)
   Genes: dapF

4. diaminopimelate decarboxylase, EC 4.1.1.20
   meso-diaminopimelate + H+ => CO2 + L-lysine  (system)
   Genes: lysA

5. aspartate kinase;aspartokinase, EC 2.7.2.4
   ATP + L-aspartate => ADP + L-aspartyl-4-phosphate  (system)
   Genes: B2M23_RS13965 or B2M23_RS10310

6. aspartate semialdehyde dehydrogenase;aspartate-beta-semialdehyde dehydrogenase;aspartate-semialdehyde dehydrogenase, EC 1.2.1.11
   L-aspartate 4-semialdehyde + NADP+ + phosphate <=> L-aspartyl-4-phosphate + NADPH + H+  (system)
   Genes: B2M23_RS10330